Bradyrhizobium japonicum_GCF_001887695.1 (jmcamza/biotech-strains-gems): Butanoate metabolism
Organism: Bradyrhizobium japonicum
3 reactions and 3 genes.
The model file names no subsystems; reactions are grouped by the subsystem or pathway that their identifiers have in BiGG, VMH, KEGG or MetaCyc, so a group may be only a fragment of its pathway.

1. Acetoin dehydrogenase (ACTD), EC 1.1.1.303
   NAD+ + R Acetoin -> H+ + NADH + Diacetyl  (cytosol)
   Genes: WP_071917784.1

2. Acetoin dehydrogenase (ACTDa)
   NADP+ + R Acetoin -> H+ + NADPH + Diacetyl  (cytosol)
   Genes: WP_071917784.1

3. HCO3 equilibration reaction (HCO3E), EC 4.2.1.1
   CO2 + H2O <-> H+ + Bicarbonate  (cytosol)
   Genes: WP_071908674.1 or WP_071913460.1 (can also be spontaneous)

Genes: WP_071917784.1, WP_071908674.1, WP_071913460.1